Terpenoid backbone biosynthesis in Clostridium citroniae WAL-17108
Subsystem of AGORA 1.03 Clostridium citroniae WAL-17108, a genome-scale metabolic model of Clostridium citroniae WAL-17108. It holds 14 reactions and 9 genes.

1. 1-deoxy-D-xylulose 5-phosphate synthase, EC 2.2.1.7
   Glyceraldehyde 3-phosphate + proton + pyruvate -> carbon dioxide + 1-deoxy-D-xylulose 5-phosphate  (cytosol)
   Genes: 742733.3.peg.1453

2. 1-deoxy-D-xylulose reductoisomerase, reversible
   1-deoxy-D-xylulose 5-phosphate + proton + Nicotinamide adenine dinucleotide phosphate - reduced <-> 2-C-methyl-D-erythritol 4-phosphate + Nicotinamide adenine dinucleotide phosphate  (cytosol)
   Genes: g.27477.CDS.47

3. 2-C-methyl-D-erythritol 4-phosphate cytidylyltransferase, EC 2.7.7.60
   2-C-methyl-D-erythritol 4-phosphate + CTP + proton -> 4-(cytidine 5-diphospho)-2-C-methyl-D-erythritol + Diphosphate  (cytosol)
   Genes: g.27477.CDS.5406

4. 4-(cytidine 5-diphospho)-2-C-methyl-D-erythritol kinase, EC 2.7.1.148
   4-(cytidine 5-diphospho)-2-C-methyl-D-erythritol + ATP -> 2-phospho-4-(cytidine 5-diphospho)-2-C-methyl-D-erythritol + ADP + proton  (cytosol)
   Genes: g.27477.CDS.4190

5. 2-C-methyl-D-erythritol 2,4-cyclodiphosphate synthase, EC 4.6.1.12
   2-phospho-4-(cytidine 5-diphospho)-2-C-methyl-D-erythritol -> 2-C-methyl-D-erythritol 2,4-cyclodiphosphate + CMP  (cytosol)
   Genes: g.27477.CDS.4481

6. 2C-methyl-D-erythritol 2,4 cyclodiphosphate dehydratase
   2-C-methyl-D-erythritol 2,4-cyclodiphosphate + Nicotinamide adenine dinucleotide - reduced -> 1-hydroxy-2-methyl-2-(E)-butenyl 4-diphosphate + Water + Nicotinamide adenine dinucleotide  (cytosol)
   Genes: g.27477.CDS.22

7. 1-hydroxy-2-methyl-2-(E)-butenyl 4-diphosphate reductase (dmpp), EC 1.17.1.2
   1-hydroxy-2-methyl-2-(E)-butenyl 4-diphosphate + proton + Nicotinamide adenine dinucleotide - reduced -> Dimethylallyl diphosphate + Water + Nicotinamide adenine dinucleotide  (cytosol)
   Genes: g.27477.CDS.3773

8. 4-hydroxy-3-methylbut-2-enyl diphosphate reductase (NADP), reversible
   1-hydroxy-2-methyl-2-(E)-butenyl 4-diphosphate + proton + Nicotinamide adenine dinucleotide phosphate - reduced <-> Dimethylallyl diphosphate + Water + Nicotinamide adenine dinucleotide phosphate  (cytosol)
   Genes: g.27477.CDS.3773

9. 1-hydroxy-2-methyl-2-(E)-butenyl 4-diphosphate reductase (ipdp), EC 1.17.1.2
   1-hydroxy-2-methyl-2-(E)-butenyl 4-diphosphate + proton + Nicotinamide adenine dinucleotide - reduced -> Water + Isopentenyl diphosphate + Nicotinamide adenine dinucleotide  (cytosol)
   Genes: g.27477.CDS.3773

10. geranylgeranyltranstransferase, EC 2.5.1.81
   2-trans,6-trans,10-trans-geranylgeranyl diphosphate(3-) + Isopentenyl diphosphate -> all-trans-Pentaprenyl diphosphate + Diphosphate  (cytosol)
   Genes: g.27477.CDS.1599 or g.27477.CDS.5307

11. trans-pentaprenyltranstransferase, EC 2.5.1.-
   Isopentenyl diphosphate + all-trans-Pentaprenyl diphosphate -> all-trans-Hexaprenyl diphosphate + Diphosphate  (cytosol)
   Genes: g.27477.CDS.1599 or g.27477.CDS.5307

12. trans-hexaprenyltranstransferase, EC 2.5.1.-
   all-trans-Hexaprenyl diphosphate + Isopentenyl diphosphate -> all-trans-Heptaprenyl diphosphate + Diphosphate  (cytosol)
   Genes: g.27477.CDS.1599 or (g.27477.CDS.5307 and unknown gene)

13. all-trans-Heptaprenyltransferase
   all-trans-Heptaprenyl diphosphate + Isopentenyl diphosphate -> all-trans-Octaprenyl diphosphate + Diphosphate  (cytosol)
   Genes: g.27477.CDS.1599

14. isopentenyl-diphosphateNAD(P)+ oxidoreductase
   1-hydroxy-2-methyl-2-(E)-butenyl 4-diphosphate + proton + Nicotinamide adenine dinucleotide phosphate - reduced -> Water + Isopentenyl diphosphate + Nicotinamide adenine dinucleotide phosphate  (cytosol)
   Genes: g.27477.CDS.3773